Pyrimidine catabolism in Klebsiella pneumoniae subsp pneumoniae KPNIH14
Subsystem of AGORA2 Klebsiella pneumoniae subsp pneumoniae KPNIH14, a genome-scale metabolic model of Klebsiella pneumoniae subsp pneumoniae KPNIH14, version 2.01. It holds 18 reactions and 26 genes.
Reactions are grouped by the subsystem they have in other AGORA2 strains.

- 2-Deoxy-5-hydroxymethylcytidine-5-diphosphate + ATP <=> 2-Deoxy-5-hydroxymethylcytidine-5-triphosphate + ADP in the cytoplasm. ATP:2-deoxy-5-hydroxymethylcytidine-5-diphosphate phosphotransferase, encoded by WP_004144312.1.
- cytosine + H2O + H+ => Ammonium + uracil in the cytoplasm. Cytosine Deaminase (EC 3.5.4.1), encoded by WP_002920241.1 or KPNIH14_RS22470 or WP_002894156.1 or KPNIH14_RS23805 or KPNIH14_RS16910. Rhea 20608; KEGG R00974; MetaNetX MNXR96927.
- phosphate + Uridine <=> alpha-D-Ribose 1-phosphate + uracil in the cytoplasm. Pyrimidine-Nucleoside Phosphorylase (Uracil) (EC 2.4.2.2, 2.4.2.3), encoded by KPNIH14_RS06690 or WP_002883419.1. Rhea 24391; KEGG R01876; MetaNetX MNXR103377.
- dCTP + 2 H2O => dUMP + Ammonium + Diphosphate in the cytoplasm. dCTP aminohydrolase (dUMP-forming), encoded by KPNIH14_RS18240 or WP_002912869.1. MetaNetX MNXR93919.
- dUMP + H2O => Deoxyuridine + phosphate in the cytoplasm. 5-Nucleotidase (dUMP) (EC 3.1.3.5, 3.1.3.89), encoded by KPNIH14_RS10635 or KPNIH14_RS26785 or KPNIH14_RS25170. Rhea 29358; KEGG R02102; MetaNetX MNXR102028.
- 5,6-dihydrouracil + H2O => N-carbamoyl-beta-alaninate + H+ in the cytoplasm. Dihydropyrimidinase (5, 6-Dihydrouracil) (EC 3.5.2.2), encoded by KPNIH14_RS03710 or KPNIH14_RS18055 or KPNIH14_RS15340 or KPNIH14_RS00570. Rhea 16124; KEGG R02269; MetaNetX MNXR97432.
- N-carbamoyl-beta-alaninate + H2O + 2 H+ => beta-alanine + CO2 + Ammonium in the cytoplasm. B-Ureidopropionase (EC 3.5.1.6), encoded by KPNIH14_RS05480. KEGG R00905; MetaNetX MNXR96347.
- 5,6-dihydrothymine + H2O => 3-Ureidoisobutyrate + H+ in the cytoplasm. Dihydropyrimidinase (Dihydrothymine) (EC 3.5.2.2), encoded by KPNIH14_RS18055 or KPNIH14_RS15340 or KPNIH14_RS03710 or KPNIH14_RS00570. MetaNetX MNXR97433.
- 3-Ureidoisobutyrate + H2O + 2 H+ => D-3-Amino-isobutanoate + CO2 + Ammonium in the cytoplasm. Beta-Ureidopropionase (D-3-Amino-Isobutanoate Forming), encoded by KPNIH14_RS05480. MetaNetX MNXR96346.
- dUTP + H2O => dUMP + H+ + Diphosphate in the cytoplasm. DUTP Diphosphatase (EC 3.6.1.-, 3.6.1.23, 3.6.1.9), encoded by WP_004145270.1 or KPNIH14_RS06975 or WP_004144532.1 or KPNIH14_RS11220 or WP_004141974.1. Rhea 10251; KEGG R02100; MetaNetX MNXR97822.
- 5-Methylcytosine + H2O + H+ => Ammonium + Thymine in the cytoplasm. 5-Methylcytosine aminohydrolase (EC 3.5.4.1), encoded by KPNIH14_RS16910 or KPNIH14_RS23805 or WP_002894156.1 or KPNIH14_RS22470 or WP_002920241.1. MetaNetX MNXR83288.
- phosphate + Thymidine <=> 2-Deoxy-D-ribose 1-phosphate + Thymine in the cytoplasm. Thymidine Phosphorylase (EC 2.4.2.2, 2.4.2.4), encoded by KPNIH14_RS09065 or WP_002887787.1. KEGG R01570; MetaNetX MNXR104887.
- H2O + UMP => phosphate + Uridine in the cytoplasm. 5-Nucleotidase (UMP) (EC 3.1.3.5), encoded by KPNIH14_RS26785 or KPNIH14_RS10635. Rhea 29362; KEGG R00963; MetaNetX MNXR102032.
- dCMP + H2O => Deoxycytidine + phosphate in the cytoplasm. 5-Nucleotidase (dCMP) (EC 3.1.3.5, 3.1.3.89), encoded by KPNIH14_RS10635 or KPNIH14_RS26785. Rhea 29366; KEGG R01664; MetaNetX MNXR102033.
- Deoxycytidine + H2O + H+ => Deoxyuridine + Ammonium in the cytoplasm. Deoxycytidine Deaminase (EC 3.5.4.5), encoded by WP_002912869.1 or KPNIH14_RS18240 or KPNIH14_RS26895. Rhea 13436; KEGG R02485; MetaNetX MNXR97207.
- CMP + H2O => Cytidine + phosphate in the cytoplasm. 5-Nucleotidase (CMP) (EC 3.1.3.5, 3.1.3.91), encoded by KPNIH14_RS26785 or KPNIH14_RS10635. Rhea 29370; KEGG R00511; MetaNetX MNXR102034.
- Cytidine + H2O + H+ => Ammonium + Uridine in the cytoplasm. Cytidine Deaminase (EC 3.5.4.5), encoded by KPNIH14_RS18240 or WP_002912869.1 or KPNIH14_RS26895. Rhea 16072; KEGG R01878; MetaNetX MNXR97039.
- dTMP + H2O => phosphate + Thymidine in the cytoplasm. 5-Nucleotidase (dTMP) (EC 3.1.3.35, 3.1.3.5, 3.1.3.89), encoded by KPNIH14_RS26785 or KPNIH14_RS10635. Rhea 11083; KEGG R01569; MetaNetX MNXR102035.